Reactions with no subsystem in Saccharomyces cerevisiae S288C (part 28 of 132)
Subsystem of modelSCE_HSA (edkerk/pcSecYeastSpecies), a genome-scale metabolic model of Saccharomyces cerevisiae S288C. It holds 21267 reactions and 874 genes.

5067. r_YCL025C_subunit_degradation
   822 H2O + 822 ATP + YCL025C_subunit → 822 H+ + 822 phosphate + 29 L-glutamate + 16 L-methionine + 63 L-alanine + 23 L-glutamine + 822 ADP + 25 L-aspartate + 56 L-glycine + 24 L-arginine + 22 L-asparagine + 47 L-serine + 11 L-cysteine + 13 L-histidine + 52 L-isoleucine + 21 L-proline + 30 L-threonine + 12 L-tryptophan + 25 L-tyrosine + 60 L-leucine + 27 L-lysine + 40 L-phenylalanine + 38 L-valine  (cytoplasm)

5068. YCL025C_COPII_TransM_ERGL1B_sec_Sec12p_Sar1p_Sec23p_Sec24p_Bet1p_Bos1p_complex Pre budding complex forming for soluble proteins (YCL025C_COPII_TransM_ERGL1B_sec_Sec12p_Sar1p_Sec23p_Sec24p_Bet1p_Bos1p_complex)
   H2O + GTP + YCL025C → H+ + phosphate + GDP + YCL025C_COP_coated  (endoplasmic reticulum)

5069. YCL025C Mature (YCL025C_Mature)
   YCL025C → YCL025C_mature  (Golgi)

5070. YCL035C_DSB_PDI_BIP_NEFS_complex Formation of folding complex with Kar2ATP and disulfide bond formation (YCL035C_DSB_sec_BIP_NEFS_complex)
   2.775 H2O + 2.775 ATP + YCL035C → 2.775 H+ + 2.775 phosphate + 2.775 ADP + YCL035C_Kar2ATPcplx  (endoplasmic reticulum)

5071. YCL035C_DSB_PDI_II_PDI1_ERV2_Ero1p_complex Formation of folding complex with Kar2ATP and disulfide bond formation (YCL035C_DSB_PDI_II_sec_PDI1_ERV2_Ero1p_complex)
   PDI-ox + YCL035C_Kar2ATPcplx → PDI + YCL035C_DSB  (endoplasmic reticulum)

5072. YCL035C DSB ERAD misfold sec Kar2p complex (YCL035C_misfold_ERAD_sec_Kar2p_complex)
   3 H2O + 3 ATP + YCL035C_DSB → 3 H+ + 3 phosphate + 3 ADP + YCL035C_DSB_misf  (endoplasmic reticulum)

5073. YCL035C DSB ERAD2A sec Pdi1p complex (YCL035C_ERAD2A_sec_Pdi1p_complex)
   2 glutathione + YCL035C_DSB_misf → 2 H+ + glutathione disulfide + YCL035C_DSB_misf_G1  (endoplasmic reticulum)

5074. YCL035C_DSB_ER no real function3 (YCL035C_ERAD3B)
   YCL035C_DSB_misf_G1 → YCL035C_DSB_misf_G2  (endoplasmic reticulum)

5075. YCL035C_DSB_ER no real function4 (YCL035C_ERAD4B)
   YCL035C_DSB_misf_G2 → YCL035C_DSB_misf_G3  (endoplasmic reticulum)

5076. YCL035C DSB GPImisfoldII (YCL035C_ERAD5B)
   YCL035C_DSB_misf_G3 → YCL035C_DSB_misf_G4  (endoplasmic reticulum)

5077. YCL035C_DSB_Survaliancecplx formation of misfoled protein_Yos9p_Hrd3p_Hrd1p_Usa1p_Der1p (YCL035C_ERADL_sec_Cue1p_Ubc6p_Ubc7p_Yos9p_Hrd1p_Hrd3p_Der1p_Usa1p_complex)
   YCL035C_DSB_misf_G4 → YCL035C_DSB_misf_G5  (endoplasmic reticulum)

5078. YCL035C DSB cycle accumulation sec pdi1p ero1p complex (YCL035C_cycle_accumulation_sec_pdi1p_ero1p_complex)
   10 oxygen + 20 glutathione + YCL035C_DSB_misf → 10 glutathione disulfide + 10 hydrogen peroxide + YCL035C_DSB_misf2  (endoplasmic reticulum)

5079. YCL035C DSB cycle accumulation sec acc kar2p complex (YCL035C_cycle_accumulation_sec_acc_Kar2p_complex)
   30 H2O + 30 ATP + YCL035C_DSB_misf2 → 30 H+ + 30 phosphate + 30 ADP + YCL035C_DSB_misfolding_acc  (endoplasmic reticulum)

5080. YCL035C_DSB_s_COPII_normal_ERGL1A_sec_Sec12p_Sar1p_Sec23p_Sec24p_Erv29p_Bet1p_Bos1p_complex Pre budding complex forming for soluble proteins (YCL035C_COPII_normal_ERGL1A_sec_Sec12p_Sar1p_Sec23p_Sec24p_Erv29p_Bet1p_Bos1p_complex)
   H2O + GTP + YCL035C_DSB → H+ + phosphate + GDP + YCL035C_DSB_COP_coated  (endoplasmic reticulum)

5081. PDI reoxidation ERO1 (r_4699)
   oxygen + PDI → PDI-ox + hydrogen peroxide  (endoplasmic reticulum)
   Genes: PDI1 [YCL043C] and ERO1 [YML130C] and IRE1 [YHR079C]

5082. PDI reoxidation GSSG (r_4698)
   2 glutathione + PDI-ox → glutathione disulfide + PDI  (endoplasmic reticulum)
   Genes: PDI1 [YCL043C]

5083. YCL043C_DSB_PDI_II_PDI1_ERV2_Ero1p_complex Formation of folding complex with Kar2ATP and disulfide bond formation (YCL043C_DSB_PDI_II_sec_PDI1_ERV2_Ero1p_complex)
   2 PDI-ox + YCL043C_Kar2ATPcplx → 2 PDI + YCL043C_DSB  (endoplasmic reticulum)

5084. YCR083W_DSB_PDI_II_PDI1_ERV2_Ero1p_complex Formation of folding complex with Kar2ATP and disulfide bond formation (YCR083W_DSB_PDI_II_sec_PDI1_ERV2_Ero1p_complex)
   PDI-ox + YCR083W_Kar2ATPcplx → PDI + YCR083W_DSB  (endoplasmic reticulum)

5085. YCR083W DSB ERAD misfold sec Kar2p complex (YCR083W_misfold_ERAD_sec_Kar2p_complex)
   3 H2O + 3 ATP + YCR083W_DSB → 3 H+ + 3 phosphate + 3 ADP + YCR083W_DSB_misf  (endoplasmic reticulum)

5086. YCR083W DSB ERAD2A sec Pdi1p complex (YCR083W_ERAD2A_sec_Pdi1p_complex)
   2 glutathione + YCR083W_DSB_misf → 2 H+ + glutathione disulfide + YCR083W_DSB_misf_G1  (endoplasmic reticulum)

5087. YCR083W_DSB_ER no real function3 (YCR083W_ERAD3B)
   YCR083W_DSB_misf_G1 → YCR083W_DSB_misf_G2  (endoplasmic reticulum)

5088. YCR083W_DSB_ER no real function4 (YCR083W_ERAD4B)
   YCR083W_DSB_misf_G2 → YCR083W_DSB_misf_G3  (endoplasmic reticulum)

5089. YCR083W DSB GPImisfoldII (YCR083W_ERAD5B)
   YCR083W_DSB_misf_G3 → YCR083W_DSB_misf_G4  (endoplasmic reticulum)

5090. YCR083W_DSB_Survaliancecplx formation of misfoled protein_Yos9p_Hrd3p_Hrd1p_Usa1p_Der1p (YCR083W_ERADL_sec_Cue1p_Ubc6p_Ubc7p_Yos9p_Hrd1p_Hrd3p_Der1p_Usa1p_complex)
   YCR083W_DSB_misf_G4 → YCR083W_DSB_misf_G5  (endoplasmic reticulum)

5091. YCR083W DSB cycle accumulation sec pdi1p ero1p complex (YCR083W_cycle_accumulation_sec_pdi1p_ero1p_complex)
   10 oxygen + 20 glutathione + YCR083W_DSB_misf → 10 glutathione disulfide + 10 hydrogen peroxide + YCR083W_DSB_misf2  (endoplasmic reticulum)

5092. YCR083W DSB cycle accumulation sec acc kar2p complex (YCR083W_cycle_accumulation_sec_acc_Kar2p_complex)
   30 H2O + 30 ATP + YCR083W_DSB_misf2 → 30 H+ + 30 phosphate + 30 ADP + YCR083W_DSB_misfolding_acc  (endoplasmic reticulum)

5093. YCR083W_DSB_s_COPII_normal_ERGL1A_sec_Sec12p_Sar1p_Sec23p_Sec24p_Erv29p_Bet1p_Bos1p_complex Pre budding complex forming for soluble proteins (YCR083W_COPII_normal_ERGL1A_sec_Sec12p_Sar1p_Sec23p_Sec24p_Erv29p_Bet1p_Bos1p_complex)
   H2O + GTP + YCR083W_DSB → H+ + phosphate + GDP + YCR083W_DSB_COP_coated  (endoplasmic reticulum)

5094. YDR044W_DSB_PDI_II_PDI1_ERV2_Ero1p_complex Formation of folding complex with Kar2ATP and disulfide bond formation (YDR044W_DSB_PDI_II_sec_PDI1_ERV2_Ero1p_complex)
   PDI-ox + YDR044W_Kar2ATPcplx → PDI + YDR044W_DSB  (endoplasmic reticulum)

5095. YDR044W DSB ERAD misfold sec Kar2p complex (YDR044W_misfold_ERAD_sec_Kar2p_complex)
   8 H2O + 8 ATP + YDR044W_DSB → 8 H+ + 8 phosphate + 8 ADP + YDR044W_DSB_misf  (endoplasmic reticulum)

5096. YDR044W DSB ERAD2A sec Pdi1p complex (YDR044W_ERAD2A_sec_Pdi1p_complex)
   2 glutathione + YDR044W_DSB_misf → 2 H+ + glutathione disulfide + YDR044W_DSB_misf_G1  (endoplasmic reticulum)

5097. YDR044W_DSB_ER no real function3 (YDR044W_ERAD3B)
   YDR044W_DSB_misf_G1 → YDR044W_DSB_misf_G2  (endoplasmic reticulum)

5098. YDR044W_DSB_ER no real function4 (YDR044W_ERAD4B)
   YDR044W_DSB_misf_G2 → YDR044W_DSB_misf_G3  (endoplasmic reticulum)

5099. YDR044W DSB GPImisfoldII (YDR044W_ERAD5B)
   YDR044W_DSB_misf_G3 → YDR044W_DSB_misf_G4  (endoplasmic reticulum)

5100. YDR044W_DSB_Survaliancecplx formation of misfoled protein_Yos9p_Hrd3p_Hrd1p_Usa1p_Der1p (YDR044W_ERADL_sec_Cue1p_Ubc6p_Ubc7p_Yos9p_Hrd1p_Hrd3p_Der1p_Usa1p_complex)
   YDR044W_DSB_misf_G4 → YDR044W_DSB_misf_G5  (endoplasmic reticulum)

5101. YDR044W DSB cycle accumulation sec pdi1p ero1p complex (YDR044W_cycle_accumulation_sec_pdi1p_ero1p_complex)
   10 oxygen + 20 glutathione + YDR044W_DSB_misf → 10 glutathione disulfide + 10 hydrogen peroxide + YDR044W_DSB_misf2  (endoplasmic reticulum)

5102. YDR044W DSB cycle accumulation sec acc kar2p complex (YDR044W_cycle_accumulation_sec_acc_Kar2p_complex)
   80 H2O + 80 ATP + YDR044W_DSB_misf2 → 80 H+ + 80 phosphate + 80 ADP + YDR044W_DSB_misfolding_acc  (endoplasmic reticulum)

5103. YDR044W_DSB_s_COPII_normal_ERGL1A_sec_Sec12p_Sar1p_Sec23p_Sec24p_Erv29p_Bet1p_Bos1p_complex Pre budding complex forming for soluble proteins (YDR044W_COPII_normal_ERGL1A_sec_Sec12p_Sar1p_Sec23p_Sec24p_Erv29p_Bet1p_Bos1p_complex)
   H2O + GTP + YDR044W_DSB → H+ + phosphate + GDP + YDR044W_DSB_COP_coated  (endoplasmic reticulum)

5104. YDR353W_DSB_PDI_II_PDI1_ERV2_Ero1p_complex Formation of folding complex with Kar2ATP and disulfide bond formation (YDR353W_DSB_PDI_II_sec_PDI1_ERV2_Ero1p_complex)
   PDI-ox + YDR353W_Kar2ATPcplx → PDI + YDR353W_DSB  (endoplasmic reticulum)

5105. YDR353W DSB ERAD misfold sec Kar2p complex (YDR353W_misfold_ERAD_sec_Kar2p_complex)
   8 H2O + 8 ATP + YDR353W_DSB → 8 H+ + 8 phosphate + 8 ADP + YDR353W_DSB_misf  (endoplasmic reticulum)

5106. YDR353W DSB ERAD2A sec Pdi1p complex (YDR353W_ERAD2A_sec_Pdi1p_complex)
   2 glutathione + YDR353W_DSB_misf → 2 H+ + glutathione disulfide + YDR353W_DSB_misf_G1  (endoplasmic reticulum)

5107. YDR353W_DSB_ER no real function3 (YDR353W_ERAD3B)
   YDR353W_DSB_misf_G1 → YDR353W_DSB_misf_G2  (endoplasmic reticulum)

5108. YDR353W_DSB_ER no real function4 (YDR353W_ERAD4B)
   YDR353W_DSB_misf_G2 → YDR353W_DSB_misf_G3  (endoplasmic reticulum)

5109. YDR353W DSB GPImisfoldII (YDR353W_ERAD5B)
   YDR353W_DSB_misf_G3 → YDR353W_DSB_misf_G4  (endoplasmic reticulum)

5110. YDR353W_DSB_Survaliancecplx formation of misfoled protein_Yos9p_Hrd3p_Hrd1p_Usa1p_Der1p (YDR353W_ERADL_sec_Cue1p_Ubc6p_Ubc7p_Yos9p_Hrd1p_Hrd3p_Der1p_Usa1p_complex)
   YDR353W_DSB_misf_G4 → YDR353W_DSB_misf_G5  (endoplasmic reticulum)

5111. YDR353W DSB cycle accumulation sec pdi1p ero1p complex (YDR353W_cycle_accumulation_sec_pdi1p_ero1p_complex)
   10 oxygen + 20 glutathione + YDR353W_DSB_misf → 10 glutathione disulfide + 10 hydrogen peroxide + YDR353W_DSB_misf2  (endoplasmic reticulum)

5112. YDR353W DSB cycle accumulation sec acc kar2p complex (YDR353W_cycle_accumulation_sec_acc_Kar2p_complex)
   80 H2O + 80 ATP + YDR353W_DSB_misf2 → 80 H+ + 80 phosphate + 80 ADP + YDR353W_DSB_misfolding_acc  (endoplasmic reticulum)

5113. YDR353W_DSB_s_COPII_normal_ERGL1A_sec_Sec12p_Sar1p_Sec23p_Sec24p_Erv29p_Bet1p_Bos1p_complex Pre budding complex forming for soluble proteins (YDR353W_COPII_normal_ERGL1A_sec_Sec12p_Sar1p_Sec23p_Sec24p_Erv29p_Bet1p_Bos1p_complex)
   H2O + GTP + YDR353W_DSB → H+ + phosphate + GDP + YDR353W_DSB_COP_coated  (endoplasmic reticulum)

5114. YDR453C_DSB_PDI_II_PDI1_ERV2_Ero1p_complex Formation of folding complex with Kar2ATP and disulfide bond formation (YDR453C_DSB_PDI_II_sec_PDI1_ERV2_Ero1p_complex)
   2 PDI-ox + YDR453C_Kar2ATPcplx → 2 PDI + YDR453C_DSB  (endoplasmic reticulum)

5115. YDR453C DSB ERAD misfold sec Kar2p complex (YDR453C_misfold_ERAD_sec_Kar2p_complex)
   5 H2O + 5 ATP + YDR453C_DSB → 5 H+ + 5 phosphate + 5 ADP + YDR453C_DSB_misf  (endoplasmic reticulum)

5116. YDR453C DSB ERAD2A sec Pdi1p complex (YDR453C_ERAD2A_sec_Pdi1p_complex)
   4 glutathione + YDR453C_DSB_misf → 4 H+ + 2 glutathione disulfide + YDR453C_DSB_misf_G1  (endoplasmic reticulum)

5117. YDR453C_DSB_ER no real function3 (YDR453C_ERAD3B)
   YDR453C_DSB_misf_G1 → YDR453C_DSB_misf_G2  (endoplasmic reticulum)

5118. YDR453C_DSB_ER no real function4 (YDR453C_ERAD4B)
   YDR453C_DSB_misf_G2 → YDR453C_DSB_misf_G3  (endoplasmic reticulum)

5119. YDR453C DSB GPImisfoldII (YDR453C_ERAD5B)
   YDR453C_DSB_misf_G3 → YDR453C_DSB_misf_G4  (endoplasmic reticulum)

5120. YDR453C_DSB_Survaliancecplx formation of misfoled protein_Yos9p_Hrd3p_Hrd1p_Usa1p_Der1p (YDR453C_ERADL_sec_Cue1p_Ubc6p_Ubc7p_Yos9p_Hrd1p_Hrd3p_Der1p_Usa1p_complex)
   YDR453C_DSB_misf_G4 → YDR453C_DSB_misf_G5  (endoplasmic reticulum)

5121. YDR453C DSB cycle accumulation sec pdi1p ero1p complex (YDR453C_cycle_accumulation_sec_pdi1p_ero1p_complex)
   20 oxygen + 40 glutathione + YDR453C_DSB_misf → 20 glutathione disulfide + 20 hydrogen peroxide + YDR453C_DSB_misf2  (endoplasmic reticulum)

5122. YDR453C DSB cycle accumulation sec acc kar2p complex (YDR453C_cycle_accumulation_sec_acc_Kar2p_complex)
   50 H2O + 50 ATP + YDR453C_DSB_misf2 → 50 H+ + 50 phosphate + 50 ADP + YDR453C_DSB_misfolding_acc  (endoplasmic reticulum)

5123. YDR453C_DSB_s_COPII_normal_ERGL1A_sec_Sec12p_Sar1p_Sec23p_Sec24p_Erv29p_Bet1p_Bos1p_complex Pre budding complex forming for soluble proteins (YDR453C_COPII_normal_ERGL1A_sec_Sec12p_Sar1p_Sec23p_Sec24p_Erv29p_Bet1p_Bos1p_complex)
   H2O + GTP + YDR453C_DSB → H+ + phosphate + GDP + YDR453C_DSB_COP_coated  (endoplasmic reticulum)

5124. YDR513W_DSB_PDI_II_PDI1_ERV2_Ero1p_complex Formation of folding complex with Kar2ATP and disulfide bond formation (YDR513W_DSB_PDI_II_sec_PDI1_ERV2_Ero1p_complex)
   PDI-ox + YDR513W_Kar2ATPcplx → PDI + YDR513W_DSB  (endoplasmic reticulum)

5125. YDR513W DSB ERAD misfold sec Kar2p complex (YDR513W_misfold_ERAD_sec_Kar2p_complex)
   4 H2O + 4 ATP + YDR513W_DSB → 4 H+ + 4 phosphate + 4 ADP + YDR513W_DSB_misf  (endoplasmic reticulum)

5126. YDR513W DSB ERAD2A sec Pdi1p complex (YDR513W_ERAD2A_sec_Pdi1p_complex)
   2 glutathione + YDR513W_DSB_misf → 2 H+ + glutathione disulfide + YDR513W_DSB_misf_G1  (endoplasmic reticulum)

5127. YDR513W_DSB_ER no real function3 (YDR513W_ERAD3B)
   YDR513W_DSB_misf_G1 → YDR513W_DSB_misf_G2  (endoplasmic reticulum)

5128. YDR513W_DSB_ER no real function4 (YDR513W_ERAD4B)
   YDR513W_DSB_misf_G2 → YDR513W_DSB_misf_G3  (endoplasmic reticulum)

5129. YDR513W DSB GPImisfoldII (YDR513W_ERAD5B)
   YDR513W_DSB_misf_G3 → YDR513W_DSB_misf_G4  (endoplasmic reticulum)

5130. YDR513W_DSB_Survaliancecplx formation of misfoled protein_Yos9p_Hrd3p_Hrd1p_Usa1p_Der1p (YDR513W_ERADL_sec_Cue1p_Ubc6p_Ubc7p_Yos9p_Hrd1p_Hrd3p_Der1p_Usa1p_complex)
   YDR513W_DSB_misf_G4 → YDR513W_DSB_misf_G5  (endoplasmic reticulum)

5131. YDR513W DSB cycle accumulation sec pdi1p ero1p complex (YDR513W_cycle_accumulation_sec_pdi1p_ero1p_complex)
   10 oxygen + 20 glutathione + YDR513W_DSB_misf → 10 glutathione disulfide + 10 hydrogen peroxide + YDR513W_DSB_misf2  (endoplasmic reticulum)

5132. YDR513W DSB cycle accumulation sec acc kar2p complex (YDR513W_cycle_accumulation_sec_acc_Kar2p_complex)
   40 H2O + 40 ATP + YDR513W_DSB_misf2 → 40 H+ + 40 phosphate + 40 ADP + YDR513W_DSB_misfolding_acc  (endoplasmic reticulum)

5133. YDR513W_DSB_s_COPII_normal_ERGL1A_sec_Sec12p_Sar1p_Sec23p_Sec24p_Erv29p_Bet1p_Bos1p_complex Pre budding complex forming for soluble proteins (YDR513W_COPII_normal_ERGL1A_sec_Sec12p_Sar1p_Sec23p_Sec24p_Erv29p_Bet1p_Bos1p_complex)
   H2O + GTP + YDR513W_DSB → H+ + phosphate + GDP + YDR513W_DSB_COP_coated  (endoplasmic reticulum)

5134. YEL024W_DSB_PDI_II_PDI1_ERV2_Ero1p_complex Formation of folding complex with Kar2ATP and disulfide bond formation (YEL024W_DSB_PDI_II_sec_PDI1_ERV2_Ero1p_complex)
   PDI-ox + YEL024W_Kar2ATPcplx → PDI + YEL024W_DSB  (endoplasmic reticulum)

5135. YEL024W DSB ERAD misfold sec Kar2p complex (YEL024W_misfold_ERAD_sec_Kar2p_complex)
   5 H2O + 5 ATP + YEL024W_DSB → 5 H+ + 5 phosphate + 5 ADP + YEL024W_DSB_misf  (endoplasmic reticulum)

5136. YEL024W DSB ERAD2A sec Pdi1p complex (YEL024W_ERAD2A_sec_Pdi1p_complex)
   2 glutathione + YEL024W_DSB_misf → 2 H+ + glutathione disulfide + YEL024W_DSB_misf_G1  (endoplasmic reticulum)

5137. YEL024W_DSB_ER no real function3 (YEL024W_ERAD3B)
   YEL024W_DSB_misf_G1 → YEL024W_DSB_misf_G2  (endoplasmic reticulum)

5138. YEL024W_DSB_ER no real function4 (YEL024W_ERAD4B)
   YEL024W_DSB_misf_G2 → YEL024W_DSB_misf_G3  (endoplasmic reticulum)

5139. YEL024W DSB GPImisfoldII (YEL024W_ERAD5B)
   YEL024W_DSB_misf_G3 → YEL024W_DSB_misf_G4  (endoplasmic reticulum)

5140. YEL024W_DSB_Survaliancecplx formation of misfoled protein_Yos9p_Hrd3p_Hrd1p_Usa1p_Der1p (YEL024W_ERADL_sec_Cue1p_Ubc6p_Ubc7p_Yos9p_Hrd1p_Hrd3p_Der1p_Usa1p_complex)
   YEL024W_DSB_misf_G4 → YEL024W_DSB_misf_G5  (endoplasmic reticulum)

5141. YEL024W DSB cycle accumulation sec pdi1p ero1p complex (YEL024W_cycle_accumulation_sec_pdi1p_ero1p_complex)
   10 oxygen + 20 glutathione + YEL024W_DSB_misf → 10 glutathione disulfide + 10 hydrogen peroxide + YEL024W_DSB_misf2  (endoplasmic reticulum)

5142. YEL024W DSB cycle accumulation sec acc kar2p complex (YEL024W_cycle_accumulation_sec_acc_Kar2p_complex)
   50 H2O + 50 ATP + YEL024W_DSB_misf2 → 50 H+ + 50 phosphate + 50 ADP + YEL024W_DSB_misfolding_acc  (endoplasmic reticulum)

5143. YEL024W_DSB_s_COPII_normal_ERGL1A_sec_Sec12p_Sar1p_Sec23p_Sec24p_Erv29p_Bet1p_Bos1p_complex Pre budding complex forming for soluble proteins (YEL024W_COPII_normal_ERGL1A_sec_Sec12p_Sar1p_Sec23p_Sec24p_Erv29p_Bet1p_Bos1p_complex)
   H2O + GTP + YEL024W_DSB → H+ + phosphate + GDP + YEL024W_DSB_COP_coated  (endoplasmic reticulum)

5144. YER070W_DSB_PDI_II_PDI1_ERV2_Ero1p_complex Formation of folding complex with Kar2ATP and disulfide bond formation (YER070W_DSB_PDI_II_sec_PDI1_ERV2_Ero1p_complex)
   PDI-ox + YER070W_Kar2ATPcplx → PDI + YER070W_DSB  (endoplasmic reticulum)

5145. YER070W DSB ERAD misfold sec Kar2p complex (YER070W_misfold_ERAD_sec_Kar2p_complex)
   22 H2O + 22 ATP + YER070W_DSB → 22 H+ + 22 phosphate + 22 ADP + YER070W_DSB_misf  (endoplasmic reticulum)

5146. YER070W DSB ERAD2A sec Pdi1p complex (YER070W_ERAD2A_sec_Pdi1p_complex)
   2 glutathione + YER070W_DSB_misf → 2 H+ + glutathione disulfide + YER070W_DSB_misf_G1  (endoplasmic reticulum)

5147. YER070W_DSB_ER no real function3 (YER070W_ERAD3B)
   YER070W_DSB_misf_G1 → YER070W_DSB_misf_G2  (endoplasmic reticulum)

5148. YER070W_DSB_ER no real function4 (YER070W_ERAD4B)
   YER070W_DSB_misf_G2 → YER070W_DSB_misf_G3  (endoplasmic reticulum)

5149. YER070W DSB GPImisfoldII (YER070W_ERAD5B)
   YER070W_DSB_misf_G3 → YER070W_DSB_misf_G4  (endoplasmic reticulum)

5150. YER070W_DSB_Survaliancecplx formation of misfoled protein_Yos9p_Hrd3p_Hrd1p_Usa1p_Der1p (YER070W_ERADL_sec_Cue1p_Ubc6p_Ubc7p_Yos9p_Hrd1p_Hrd3p_Der1p_Usa1p_complex)
   YER070W_DSB_misf_G4 → YER070W_DSB_misf_G5  (endoplasmic reticulum)

5151. YER070W DSB cycle accumulation sec pdi1p ero1p complex (YER070W_cycle_accumulation_sec_pdi1p_ero1p_complex)
   10 oxygen + 20 glutathione + YER070W_DSB_misf → 10 glutathione disulfide + 10 hydrogen peroxide + YER070W_DSB_misf2  (endoplasmic reticulum)

5152. YER070W DSB cycle accumulation sec acc kar2p complex (YER070W_cycle_accumulation_sec_acc_Kar2p_complex)
   220 H2O + 220 ATP + YER070W_DSB_misf2 → 220 H+ + 220 phosphate + 220 ADP + YER070W_DSB_misfolding_acc  (endoplasmic reticulum)

5153. YER070W_DSB_s_COPII_normal_ERGL1A_sec_Sec12p_Sar1p_Sec23p_Sec24p_Erv29p_Bet1p_Bos1p_complex Pre budding complex forming for soluble proteins (YER070W_COPII_normal_ERGL1A_sec_Sec12p_Sar1p_Sec23p_Sec24p_Erv29p_Bet1p_Bos1p_complex)
   H2O + GTP + YER070W_DSB → H+ + phosphate + GDP + YER070W_DSB_COP_coated  (endoplasmic reticulum)

5154. YFL018C_DSB_PDI_II_PDI1_ERV2_Ero1p_complex Formation of folding complex with Kar2ATP and disulfide bond formation (YFL018C_DSB_PDI_II_sec_PDI1_ERV2_Ero1p_complex)
   PDI-ox + YFL018C_Kar2ATPcplx → PDI + YFL018C_DSB  (endoplasmic reticulum)

5155. YFL018C DSB ERAD misfold sec Kar2p complex (YFL018C_misfold_ERAD_sec_Kar2p_complex)
   13 H2O + 13 ATP + YFL018C_DSB → 13 H+ + 13 phosphate + 13 ADP + YFL018C_DSB_misf  (endoplasmic reticulum)

5156. YFL018C DSB ERAD2A sec Pdi1p complex (YFL018C_ERAD2A_sec_Pdi1p_complex)
   2 glutathione + YFL018C_DSB_misf → 2 H+ + glutathione disulfide + YFL018C_DSB_misf_G1  (endoplasmic reticulum)

5157. YFL018C_DSB_ER no real function3 (YFL018C_ERAD3B)
   YFL018C_DSB_misf_G1 → YFL018C_DSB_misf_G2  (endoplasmic reticulum)

5158. YFL018C_DSB_ER no real function4 (YFL018C_ERAD4B)
   YFL018C_DSB_misf_G2 → YFL018C_DSB_misf_G3  (endoplasmic reticulum)

5159. YFL018C DSB GPImisfoldII (YFL018C_ERAD5B)
   YFL018C_DSB_misf_G3 → YFL018C_DSB_misf_G4  (endoplasmic reticulum)

5160. YFL018C_DSB_Survaliancecplx formation of misfoled protein_Yos9p_Hrd3p_Hrd1p_Usa1p_Der1p (YFL018C_ERADL_sec_Cue1p_Ubc6p_Ubc7p_Yos9p_Hrd1p_Hrd3p_Der1p_Usa1p_complex)
   YFL018C_DSB_misf_G4 → YFL018C_DSB_misf_G5  (endoplasmic reticulum)

5161. YFL018C DSB cycle accumulation sec pdi1p ero1p complex (YFL018C_cycle_accumulation_sec_pdi1p_ero1p_complex)
   10 oxygen + 20 glutathione + YFL018C_DSB_misf → 10 glutathione disulfide + 10 hydrogen peroxide + YFL018C_DSB_misf2  (endoplasmic reticulum)

5162. YFL018C DSB cycle accumulation sec acc kar2p complex (YFL018C_cycle_accumulation_sec_acc_Kar2p_complex)
   130 H2O + 130 ATP + YFL018C_DSB_misf2 → 130 H+ + 130 phosphate + 130 ADP + YFL018C_DSB_misfolding_acc  (endoplasmic reticulum)

5163. YFL018C_DSB_s_COPII_normal_ERGL1A_sec_Sec12p_Sar1p_Sec23p_Sec24p_Erv29p_Bet1p_Bos1p_complex Pre budding complex forming for soluble proteins (YFL018C_COPII_normal_ERGL1A_sec_Sec12p_Sar1p_Sec23p_Sec24p_Erv29p_Bet1p_Bos1p_complex)
   H2O + GTP + YFL018C_DSB → H+ + phosphate + GDP + YFL018C_DSB_COP_coated  (endoplasmic reticulum)

5164. YGR209C_DSB_PDI_II_PDI1_ERV2_Ero1p_complex Formation of folding complex with Kar2ATP and disulfide bond formation (YGR209C_DSB_PDI_II_sec_PDI1_ERV2_Ero1p_complex)
   PDI-ox + YGR209C_Kar2ATPcplx → PDI + YGR209C_DSB  (endoplasmic reticulum)

5165. YGR209C DSB ERAD misfold sec Kar2p complex (YGR209C_misfold_ERAD_sec_Kar2p_complex)
   3 H2O + 3 ATP + YGR209C_DSB → 3 H+ + 3 phosphate + 3 ADP + YGR209C_DSB_misf  (endoplasmic reticulum)

5166. YGR209C DSB ERAD2A sec Pdi1p complex (YGR209C_ERAD2A_sec_Pdi1p_complex)
   2 glutathione + YGR209C_DSB_misf → 2 H+ + glutathione disulfide + YGR209C_DSB_misf_G1  (endoplasmic reticulum)

5167. YGR209C_DSB_ER no real function3 (YGR209C_ERAD3B)
   YGR209C_DSB_misf_G1 → YGR209C_DSB_misf_G2  (endoplasmic reticulum)

5168. YGR209C_DSB_ER no real function4 (YGR209C_ERAD4B)
   YGR209C_DSB_misf_G2 → YGR209C_DSB_misf_G3  (endoplasmic reticulum)

5169. YGR209C DSB GPImisfoldII (YGR209C_ERAD5B)
   YGR209C_DSB_misf_G3 → YGR209C_DSB_misf_G4  (endoplasmic reticulum)

5170. YGR209C_DSB_Survaliancecplx formation of misfoled protein_Yos9p_Hrd3p_Hrd1p_Usa1p_Der1p (YGR209C_ERADL_sec_Cue1p_Ubc6p_Ubc7p_Yos9p_Hrd1p_Hrd3p_Der1p_Usa1p_complex)
   YGR209C_DSB_misf_G4 → YGR209C_DSB_misf_G5  (endoplasmic reticulum)

5171. YGR209C DSB cycle accumulation sec pdi1p ero1p complex (YGR209C_cycle_accumulation_sec_pdi1p_ero1p_complex)
   10 oxygen + 20 glutathione + YGR209C_DSB_misf → 10 glutathione disulfide + 10 hydrogen peroxide + YGR209C_DSB_misf2  (endoplasmic reticulum)

5172. YGR209C DSB cycle accumulation sec acc kar2p complex (YGR209C_cycle_accumulation_sec_acc_Kar2p_complex)
   30 H2O + 30 ATP + YGR209C_DSB_misf2 → 30 H+ + 30 phosphate + 30 ADP + YGR209C_DSB_misfolding_acc  (endoplasmic reticulum)

5173. YGR209C_DSB_s_COPII_normal_ERGL1A_sec_Sec12p_Sar1p_Sec23p_Sec24p_Erv29p_Bet1p_Bos1p_complex Pre budding complex forming for soluble proteins (YGR209C_COPII_normal_ERGL1A_sec_Sec12p_Sar1p_Sec23p_Sec24p_Erv29p_Bet1p_Bos1p_complex)
   H2O + GTP + YGR209C_DSB → H+ + phosphate + GDP + YGR209C_DSB_COP_coated  (endoplasmic reticulum)

5174. YHR106W_DSB_PDI_II_PDI1_ERV2_Ero1p_complex Formation of folding complex with Kar2ATP and disulfide bond formation (YHR106W_DSB_PDI_II_sec_PDI1_ERV2_Ero1p_complex)
   PDI-ox + YHR106W_Kar2ATPcplx → PDI + YHR106W_DSB  (endoplasmic reticulum)

5175. YHR106W DSB ERAD misfold sec Kar2p complex (YHR106W_misfold_ERAD_sec_Kar2p_complex)
   9 H2O + 9 ATP + YHR106W_DSB → 9 H+ + 9 phosphate + 9 ADP + YHR106W_DSB_misf  (endoplasmic reticulum)

5176. YHR106W DSB ERAD2A sec Pdi1p complex (YHR106W_ERAD2A_sec_Pdi1p_complex)
   2 glutathione + YHR106W_DSB_misf → 2 H+ + glutathione disulfide + YHR106W_DSB_misf_G1  (endoplasmic reticulum)

5177. YHR106W_DSB_ER no real function3 (YHR106W_ERAD3B)
   YHR106W_DSB_misf_G1 → YHR106W_DSB_misf_G2  (endoplasmic reticulum)

5178. YHR106W_DSB_ER no real function4 (YHR106W_ERAD4B)
   YHR106W_DSB_misf_G2 → YHR106W_DSB_misf_G3  (endoplasmic reticulum)

5179. YHR106W DSB GPImisfoldII (YHR106W_ERAD5B)
   YHR106W_DSB_misf_G3 → YHR106W_DSB_misf_G4  (endoplasmic reticulum)

5180. YHR106W_DSB_Survaliancecplx formation of misfoled protein_Yos9p_Hrd3p_Hrd1p_Usa1p_Der1p (YHR106W_ERADL_sec_Cue1p_Ubc6p_Ubc7p_Yos9p_Hrd1p_Hrd3p_Der1p_Usa1p_complex)
   YHR106W_DSB_misf_G4 → YHR106W_DSB_misf_G5  (endoplasmic reticulum)

5181. YHR106W DSB cycle accumulation sec pdi1p ero1p complex (YHR106W_cycle_accumulation_sec_pdi1p_ero1p_complex)
   10 oxygen + 20 glutathione + YHR106W_DSB_misf → 10 glutathione disulfide + 10 hydrogen peroxide + YHR106W_DSB_misf2  (endoplasmic reticulum)

5182. YHR106W DSB cycle accumulation sec acc kar2p complex (YHR106W_cycle_accumulation_sec_acc_Kar2p_complex)
   90 H2O + 90 ATP + YHR106W_DSB_misf2 → 90 H+ + 90 phosphate + 90 ADP + YHR106W_DSB_misfolding_acc  (endoplasmic reticulum)

5183. YHR106W_DSB_s_COPII_normal_ERGL1A_sec_Sec12p_Sar1p_Sec23p_Sec24p_Erv29p_Bet1p_Bos1p_complex Pre budding complex forming for soluble proteins (YHR106W_COPII_normal_ERGL1A_sec_Sec12p_Sar1p_Sec23p_Sec24p_Erv29p_Bet1p_Bos1p_complex)
   H2O + GTP + YHR106W_DSB → H+ + phosphate + GDP + YHR106W_DSB_COP_coated  (endoplasmic reticulum)

5184. YIL010W_DSB_PDI_II_PDI1_ERV2_Ero1p_complex Formation of folding complex with Kar2ATP and disulfide bond formation (YIL010W_DSB_PDI_II_sec_PDI1_ERV2_Ero1p_complex)
   PDI-ox + YIL010W_Kar2ATPcplx → PDI + YIL010W_DSB  (endoplasmic reticulum)

5185. YIL010W DSB ERAD misfold sec Kar2p complex (YIL010W_misfold_ERAD_sec_Kar2p_complex)
   5 H2O + 5 ATP + YIL010W_DSB → 5 H+ + 5 phosphate + 5 ADP + YIL010W_DSB_misf  (endoplasmic reticulum)

5186. YIL010W DSB ERAD2A sec Pdi1p complex (YIL010W_ERAD2A_sec_Pdi1p_complex)
   2 glutathione + YIL010W_DSB_misf → 2 H+ + glutathione disulfide + YIL010W_DSB_misf_G1  (endoplasmic reticulum)

5187. YIL010W_DSB_ER no real function3 (YIL010W_ERAD3B)
   YIL010W_DSB_misf_G1 → YIL010W_DSB_misf_G2  (endoplasmic reticulum)

5188. YIL010W_DSB_ER no real function4 (YIL010W_ERAD4B)
   YIL010W_DSB_misf_G2 → YIL010W_DSB_misf_G3  (endoplasmic reticulum)

5189. YIL010W DSB GPImisfoldII (YIL010W_ERAD5B)
   YIL010W_DSB_misf_G3 → YIL010W_DSB_misf_G4  (endoplasmic reticulum)

5190. YIL010W_DSB_Survaliancecplx formation of misfoled protein_Yos9p_Hrd3p_Hrd1p_Usa1p_Der1p (YIL010W_ERADL_sec_Cue1p_Ubc6p_Ubc7p_Yos9p_Hrd1p_Hrd3p_Der1p_Usa1p_complex)
   YIL010W_DSB_misf_G4 → YIL010W_DSB_misf_G5  (endoplasmic reticulum)

5191. YIL010W DSB cycle accumulation sec pdi1p ero1p complex (YIL010W_cycle_accumulation_sec_pdi1p_ero1p_complex)
   10 oxygen + 20 glutathione + YIL010W_DSB_misf → 10 glutathione disulfide + 10 hydrogen peroxide + YIL010W_DSB_misf2  (endoplasmic reticulum)

5192. YIL010W DSB cycle accumulation sec acc kar2p complex (YIL010W_cycle_accumulation_sec_acc_Kar2p_complex)
   50 H2O + 50 ATP + YIL010W_DSB_misf2 → 50 H+ + 50 phosphate + 50 ADP + YIL010W_DSB_misfolding_acc  (endoplasmic reticulum)

5193. YIL010W_DSB_s_COPII_normal_ERGL1A_sec_Sec12p_Sar1p_Sec23p_Sec24p_Erv29p_Bet1p_Bos1p_complex Pre budding complex forming for soluble proteins (YIL010W_COPII_normal_ERGL1A_sec_Sec12p_Sar1p_Sec23p_Sec24p_Erv29p_Bet1p_Bos1p_complex)
   H2O + GTP + YIL010W_DSB → H+ + phosphate + GDP + YIL010W_DSB_COP_coated  (endoplasmic reticulum)

5194. YIL066C_DSB_PDI_II_PDI1_ERV2_Ero1p_complex Formation of folding complex with Kar2ATP and disulfide bond formation (YIL066C_DSB_PDI_II_sec_PDI1_ERV2_Ero1p_complex)
   PDI-ox + YIL066C_Kar2ATPcplx → PDI + YIL066C_DSB  (endoplasmic reticulum)

5195. YIL066C DSB ERAD misfold sec Kar2p complex (YIL066C_misfold_ERAD_sec_Kar2p_complex)
   22 H2O + 22 ATP + YIL066C_DSB → 22 H+ + 22 phosphate + 22 ADP + YIL066C_DSB_misf  (endoplasmic reticulum)

5196. YIL066C DSB ERAD2A sec Pdi1p complex (YIL066C_ERAD2A_sec_Pdi1p_complex)
   2 glutathione + YIL066C_DSB_misf → 2 H+ + glutathione disulfide + YIL066C_DSB_misf_G1  (endoplasmic reticulum)

5197. YIL066C_DSB_ER no real function3 (YIL066C_ERAD3B)
   YIL066C_DSB_misf_G1 → YIL066C_DSB_misf_G2  (endoplasmic reticulum)

5198. YIL066C_DSB_ER no real function4 (YIL066C_ERAD4B)
   YIL066C_DSB_misf_G2 → YIL066C_DSB_misf_G3  (endoplasmic reticulum)

5199. YIL066C DSB GPImisfoldII (YIL066C_ERAD5B)
   YIL066C_DSB_misf_G3 → YIL066C_DSB_misf_G4  (endoplasmic reticulum)

5200. YIL066C_DSB_Survaliancecplx formation of misfoled protein_Yos9p_Hrd3p_Hrd1p_Usa1p_Der1p (YIL066C_ERADL_sec_Cue1p_Ubc6p_Ubc7p_Yos9p_Hrd1p_Hrd3p_Der1p_Usa1p_complex)
   YIL066C_DSB_misf_G4 → YIL066C_DSB_misf_G5  (endoplasmic reticulum)

5201. YIL066C DSB cycle accumulation sec pdi1p ero1p complex (YIL066C_cycle_accumulation_sec_pdi1p_ero1p_complex)
   10 oxygen + 20 glutathione + YIL066C_DSB_misf → 10 glutathione disulfide + 10 hydrogen peroxide + YIL066C_DSB_misf2  (endoplasmic reticulum)

5202. YIL066C DSB cycle accumulation sec acc kar2p complex (YIL066C_cycle_accumulation_sec_acc_Kar2p_complex)
   220 H2O + 220 ATP + YIL066C_DSB_misf2 → 220 H+ + 220 phosphate + 220 ADP + YIL066C_DSB_misfolding_acc  (endoplasmic reticulum)

5203. YIL066C_DSB_s_COPII_normal_ERGL1A_sec_Sec12p_Sar1p_Sec23p_Sec24p_Erv29p_Bet1p_Bos1p_complex Pre budding complex forming for soluble proteins (YIL066C_COPII_normal_ERGL1A_sec_Sec12p_Sar1p_Sec23p_Sec24p_Erv29p_Bet1p_Bos1p_complex)
   H2O + GTP + YIL066C_DSB → H+ + phosphate + GDP + YIL066C_DSB_COP_coated  (endoplasmic reticulum)

5204. YIR037W_DSB_PDI_II_PDI1_ERV2_Ero1p_complex Formation of folding complex with Kar2ATP and disulfide bond formation (YIR037W_DSB_PDI_II_sec_PDI1_ERV2_Ero1p_complex)
   2 PDI-ox + YIR037W_Kar2ATPcplx → 2 PDI + YIR037W_DSB  (endoplasmic reticulum)

5205. YIR037W DSB ERAD misfold sec Kar2p complex (YIR037W_misfold_ERAD_sec_Kar2p_complex)
   4 H2O + 4 ATP + YIR037W_DSB → 4 H+ + 4 phosphate + 4 ADP + YIR037W_DSB_misf  (endoplasmic reticulum)

5206. YIR037W DSB ERAD2A sec Pdi1p complex (YIR037W_ERAD2A_sec_Pdi1p_complex)
   4 glutathione + YIR037W_DSB_misf → 4 H+ + 2 glutathione disulfide + YIR037W_DSB_misf_G1  (endoplasmic reticulum)

5207. YIR037W_DSB_ER no real function3 (YIR037W_ERAD3B)
   YIR037W_DSB_misf_G1 → YIR037W_DSB_misf_G2  (endoplasmic reticulum)

5208. YIR037W_DSB_ER no real function4 (YIR037W_ERAD4B)
   YIR037W_DSB_misf_G2 → YIR037W_DSB_misf_G3  (endoplasmic reticulum)

5209. YIR037W DSB GPImisfoldII (YIR037W_ERAD5B)
   YIR037W_DSB_misf_G3 → YIR037W_DSB_misf_G4  (endoplasmic reticulum)

5210. YIR037W_DSB_Survaliancecplx formation of misfoled protein_Yos9p_Hrd3p_Hrd1p_Usa1p_Der1p (YIR037W_ERADL_sec_Cue1p_Ubc6p_Ubc7p_Yos9p_Hrd1p_Hrd3p_Der1p_Usa1p_complex)
   YIR037W_DSB_misf_G4 → YIR037W_DSB_misf_G5  (endoplasmic reticulum)

5211. YIR037W DSB cycle accumulation sec pdi1p ero1p complex (YIR037W_cycle_accumulation_sec_pdi1p_ero1p_complex)
   20 oxygen + 40 glutathione + YIR037W_DSB_misf → 20 glutathione disulfide + 20 hydrogen peroxide + YIR037W_DSB_misf2  (endoplasmic reticulum)

5212. YIR037W DSB cycle accumulation sec acc kar2p complex (YIR037W_cycle_accumulation_sec_acc_Kar2p_complex)
   40 H2O + 40 ATP + YIR037W_DSB_misf2 → 40 H+ + 40 phosphate + 40 ADP + YIR037W_DSB_misfolding_acc  (endoplasmic reticulum)

5213. YIR037W_DSB_s_COPII_normal_ERGL1A_sec_Sec12p_Sar1p_Sec23p_Sec24p_Erv29p_Bet1p_Bos1p_complex Pre budding complex forming for soluble proteins (YIR037W_COPII_normal_ERGL1A_sec_Sec12p_Sar1p_Sec23p_Sec24p_Erv29p_Bet1p_Bos1p_complex)
   H2O + GTP + YIR037W_DSB → H+ + phosphate + GDP + YIR037W_DSB_COP_coated  (endoplasmic reticulum)

5214. YJR104C_DSB_PDI_II_PDI1_ERV2_Ero1p_complex Formation of folding complex with Kar2ATP and disulfide bond formation (YJR104C_DSB_PDI_II_sec_PDI1_ERV2_Ero1p_complex)
   2 PDI-ox + YJR104C_Kar2ATPcplx → 2 PDI + YJR104C_DSB  (endoplasmic reticulum)

5215. YJR104C DSB ERAD misfold sec Kar2p complex (YJR104C_misfold_ERAD_sec_Kar2p_complex)
   4 H2O + 4 ATP + YJR104C_DSB → 4 H+ + 4 phosphate + 4 ADP + YJR104C_DSB_misf  (endoplasmic reticulum)

5216. YJR104C DSB ERAD2A sec Pdi1p complex (YJR104C_ERAD2A_sec_Pdi1p_complex)
   4 glutathione + YJR104C_DSB_misf → 4 H+ + 2 glutathione disulfide + YJR104C_DSB_misf_G1  (endoplasmic reticulum)

5217. YJR104C_DSB_ER no real function3 (YJR104C_ERAD3B)
   YJR104C_DSB_misf_G1 → YJR104C_DSB_misf_G2  (endoplasmic reticulum)

5218. YJR104C_DSB_ER no real function4 (YJR104C_ERAD4B)
   YJR104C_DSB_misf_G2 → YJR104C_DSB_misf_G3  (endoplasmic reticulum)

5219. YJR104C DSB GPImisfoldII (YJR104C_ERAD5B)
   YJR104C_DSB_misf_G3 → YJR104C_DSB_misf_G4  (endoplasmic reticulum)

5220. YJR104C_DSB_Survaliancecplx formation of misfoled protein_Yos9p_Hrd3p_Hrd1p_Usa1p_Der1p (YJR104C_ERADL_sec_Cue1p_Ubc6p_Ubc7p_Yos9p_Hrd1p_Hrd3p_Der1p_Usa1p_complex)
   YJR104C_DSB_misf_G4 → YJR104C_DSB_misf_G5  (endoplasmic reticulum)

5221. YJR104C DSB cycle accumulation sec pdi1p ero1p complex (YJR104C_cycle_accumulation_sec_pdi1p_ero1p_complex)
   20 oxygen + 40 glutathione + YJR104C_DSB_misf → 20 glutathione disulfide + 20 hydrogen peroxide + YJR104C_DSB_misf2  (endoplasmic reticulum)

5222. YJR104C DSB cycle accumulation sec acc kar2p complex (YJR104C_cycle_accumulation_sec_acc_Kar2p_complex)
   40 H2O + 40 ATP + YJR104C_DSB_misf2 → 40 H+ + 40 phosphate + 40 ADP + YJR104C_DSB_misfolding_acc  (endoplasmic reticulum)

5223. YJR104C_DSB_s_COPII_normal_ERGL1A_sec_Sec12p_Sar1p_Sec23p_Sec24p_Erv29p_Bet1p_Bos1p_complex Pre budding complex forming for soluble proteins (YJR104C_COPII_normal_ERGL1A_sec_Sec12p_Sar1p_Sec23p_Sec24p_Erv29p_Bet1p_Bos1p_complex)
   H2O + GTP + YJR104C_DSB → H+ + phosphate + GDP + YJR104C_DSB_COP_coated  (endoplasmic reticulum)

5224. YJR131W_DSB_PDI_II_PDI1_ERV2_Ero1p_complex Formation of folding complex with Kar2ATP and disulfide bond formation (YJR131W_DSB_PDI_II_sec_PDI1_ERV2_Ero1p_complex)
   2 PDI-ox + YJR131W_Kar2ATPcplx → 2 PDI + YJR131W_DSB  (endoplasmic reticulum)

5225. YJR131W_DSB_ERNG_NG_OSTC_complex ER N-glycosylation (YJR131W_ERNG_NG_sec_OSTC_complex)
   3 Glucose(3)Mannose(9)GlucoseNAc(2)-PP-dolichol + YJR131W_DSB → 3 dolichyl phosphate + YJR131W_DSB_G3M9  (endoplasmic reticulum)

5226. YJR131W_DSB_ERNG_FLI_NG_Cwh41p_complex ER Glycan trimming I (YJR131W_ERNG_FLI_NG_sec_Cwh41p_complex)
   3 H2O + YJR131W_DSB_G3M9 → 3 D-glucose + YJR131W_DSB_G2M9  (endoplasmic reticulum)

5227. YJR131W_DSB_ERNG_FLII_NG_Rot2p_complex ER Glycan trimming II (YJR131W_ERNG_FLII_NG_sec_Rot2p_complex)
   3 H2O + YJR131W_DSB_G2M9 → 3 D-glucose + YJR131W_DSB_G1M9  (endoplasmic reticulum)

5228. YJR131W_DSB_ERNG_FLIII_NG_Rot2p_complex ER Glycan trimming III (YJR131W_ERNG_FLIII_NG_sec_Rot2p_complex)
   3 H2O + YJR131W_DSB_G1M9 → 3 D-glucose + YJR131W_DSB_M9  (endoplasmic reticulum)

5229. YJR131W_DSB_ERNG_FLIV_NG_Mns1p_complex ER demanosylation I (YJR131W_ERNG_FLIV_NG_sec_Mns1p_complex)
   3 H2O + YJR131W_DSB_M9 → 3 D-mannose + YJR131W_DSB_M8  (endoplasmic reticulum)

5230. YJR131W_DSB_M8_COPII_TransM_ERGL1B_sec_Sec12p_Sar1p_Sec23p_Sec24p_Bet1p_Bos1p_complex Pre budding complex forming for soluble proteins (YJR131W_COPII_TransM_ERGL1B_sec_Sec12p_Sar1p_Sec23p_Sec24p_Bet1p_Bos1p_complex)
   H2O + GTP + YJR131W_DSB_M8 → H+ + phosphate + GDP + YJR131W_DSB_M8_COP_coated  (endoplasmic reticulum)

5231. YJR131W DSB M9 ERAD misfold sec Kar2p complex (YJR131W_misfold_ERAD_sec_Kar2p_complex)
   14 H2O + 14 ATP + YJR131W_DSB_M9 → 14 H+ + 14 phosphate + 14 ADP + YJR131W_DSB_M9_misf  (endoplasmic reticulum)

5232. YJR131W DSB M9 ERAD2A sec Pdi1p complex (YJR131W_ERAD2A_sec_Pdi1p_complex)
   4 glutathione + YJR131W_DSB_M9_misf → 4 H+ + 2 glutathione disulfide + YJR131W_DSB_M9_misf_G1  (endoplasmic reticulum)

5233. YJR131W_DSB_M9_ER demanosylation_s_ERAD3A_sec_Mns1p_complex (YJR131W_ERAD3A_sec_Mns1p_complex)
   3 H2O + YJR131W_DSB_M9_misf_G1 → 3 D-mannose + YJR131W_DSB_M9_misf_G2  (endoplasmic reticulum)

5234. YJR131W_DSB_M9_ERNG_FL_NG_Htm1p_Pdi1P complex ER demanosylation (YJR131W_ERAD4A_sec_Mnl1p_Pdi1p_complex)
   3 H2O + YJR131W_DSB_M9_misf_G2 → 3 D-mannose + YJR131W_DSB_M9_misf_G3  (endoplasmic reticulum)

5235. YJR131W DSB M9 GPImisfoldII (YJR131W_ERAD5B)
   YJR131W_DSB_M9_misf_G3 → YJR131W_DSB_M9_misf_G4  (endoplasmic reticulum)

5236. YJR131W DSB M9 sec Cue1p Ubc6p Ubc7p Hrd1p Hrd3p Der1p complex (YJR131W_ERADM_sec_Cue1p_Ubc6p_Ubc7p_Hrd1p_Hrd3p_Der1p_complex)
   YJR131W_DSB_M9_misf_G4 → YJR131W_DSB_M9_misf_G5  (endoplasmic reticulum)

5237. YJR131W DSB M9 ERADM2 sec Cue1p Ubc6p Ubc7p Doa10p complex (YJR131W_ERADM2_sec_Cue1p_Ubc6p_Ubc7p_Doa10p_complex)
   YJR131W_DSB_M9_misf_G4 → YJR131W_DSB_M9_misf_G5  (endoplasmic reticulum)

5238. YJR131W DSB M9 cycle accumulation sec pdi1p ero1p complex (YJR131W_cycle_accumulation_sec_pdi1p_ero1p_complex)
   20 oxygen + 40 glutathione + YJR131W_DSB_M9_misf → 20 glutathione disulfide + 20 hydrogen peroxide + YJR131W_DSB_M9_misf2  (endoplasmic reticulum)

5239. YJR131W DSB M9 cycle accumulation sec acc kar2p complex (YJR131W_cycle_accumulation_sec_acc_Kar2p_complex)
   140 H2O + 140 ATP + YJR131W_DSB_M9_misf2 → 140 H+ + 140 phosphate + 140 ADP + YJR131W_DSB_M9_misfolding_acc  (endoplasmic reticulum)

5240. YLR038C_DSB_PDI_II_PDI1_ERV2_Ero1p_complex Formation of folding complex with Kar2ATP and disulfide bond formation (YLR038C_DSB_PDI_II_sec_PDI1_ERV2_Ero1p_complex)
   2 PDI-ox + YLR038C_Kar2ATPcplx → 2 PDI + YLR038C_DSB  (endoplasmic reticulum)

5241. YLR038C DSB ERAD misfold sec Kar2p complex (YLR038C_misfold_ERAD_sec_Kar2p_complex)
   2 H2O + 2 ATP + YLR038C_DSB → 2 H+ + 2 phosphate + 2 ADP + YLR038C_DSB_misf  (endoplasmic reticulum)

5242. YLR038C DSB ERAD2A sec Pdi1p complex (YLR038C_ERAD2A_sec_Pdi1p_complex)
   4 glutathione + YLR038C_DSB_misf → 4 H+ + 2 glutathione disulfide + YLR038C_DSB_misf_G1  (endoplasmic reticulum)

5243. YLR038C_DSB_ER no real function3 (YLR038C_ERAD3B)
   YLR038C_DSB_misf_G1 → YLR038C_DSB_misf_G2  (endoplasmic reticulum)

5244. YLR038C_DSB_ER no real function4 (YLR038C_ERAD4B)
   YLR038C_DSB_misf_G2 → YLR038C_DSB_misf_G3  (endoplasmic reticulum)

5245. YLR038C DSB GPImisfoldII (YLR038C_ERAD5B)
   YLR038C_DSB_misf_G3 → YLR038C_DSB_misf_G4  (endoplasmic reticulum)

5246. YLR038C_DSB_Survaliancecplx formation of misfoled protein_Yos9p_Hrd3p_Hrd1p_Usa1p_Der1p (YLR038C_ERADL_sec_Cue1p_Ubc6p_Ubc7p_Yos9p_Hrd1p_Hrd3p_Der1p_Usa1p_complex)
   YLR038C_DSB_misf_G4 → YLR038C_DSB_misf_G5  (endoplasmic reticulum)

5247. YLR038C DSB cycle accumulation sec pdi1p ero1p complex (YLR038C_cycle_accumulation_sec_pdi1p_ero1p_complex)
   20 oxygen + 40 glutathione + YLR038C_DSB_misf → 20 glutathione disulfide + 20 hydrogen peroxide + YLR038C_DSB_misf2  (endoplasmic reticulum)

5248. YLR038C DSB cycle accumulation sec acc kar2p complex (YLR038C_cycle_accumulation_sec_acc_Kar2p_complex)
   20 H2O + 20 ATP + YLR038C_DSB_misf2 → 20 H+ + 20 phosphate + 20 ADP + YLR038C_DSB_misfolding_acc  (endoplasmic reticulum)